Threonine and Lysine Metabolism in an organism or community that the file does not name
Subsystem of 700447 (SBRG/Pseudomonas_putida_GEMs), a genome-scale metabolic model of an organism or community that the file does not name. It holds 16 reactions and 21 genes.
The model file names no subsystems; reactions are grouped by the subsystem or pathway that their identifiers have in BiGG, VMH, KEGG or MetaCyc, so a group may be only a fragment of its pathway.

- L-Aspartate + ATP <=> 4-Phospho-L-aspartate + ADP in the cytosol. aspartate kinase (EC 2.7.2.4), encoded by PP_4473.
- L-Aspartate 4-semialdehyde + NADP+ + Phosphate <=> 4-Phospho-L-aspartate + H+ + NADPH in the cytosol. aspartate semialdehyde dehydrogenase (EC 1.2.1.11), encoded by PP_1989 or 12633_01510.
- L-Allo-threonine + NADP+ <=> L-2-Amino-3-oxobutanoate + H+ + NADPH in the cytosol. L allo threonine dehydrogenase (EC 1.1.1.381), encoded by PP_4862.
- L-2-Amino-3-oxobutanoate + H+ => Aminoacetone + CO2 in the cytosol. L 2 amino 3 oxobutanoate decarboxylation spontaneous (EC 1.1.1.381), encoded by PP_s0001.
- Aminoacetone + H+ + NADH <=> 1-Aminopropan-2-ol + NAD+ in the cytosol. aminopropanol dehydrogenase reversible (EC 1.1.1.75), no gene assigned.
- L-Homoserine + NADP+ <=> L-Aspartate 4-semialdehyde + H+ + NADPH in the cytosol. homoserine dehydrogenase NADPH (EC 1.1.1.3), encoded by PP_1470.
- L-Aspartate 4-semialdehyde + Pyruvate => 2,3-Dihydrodipicolinate + 2 H2O + H+ in the cytosol. dihydrodipicolinate synthase (EC 4.2.1.52), encoded by PP_1237.
- 2,3-Dihydrodipicolinate + H+ + NADPH => NADP+ + 2,3,4,5-Tetrahydrodipicolinate in the cytosol. dihydrodipicolinate reductase NADPH (EC 1.3.1.26), encoded by PP_4725.
- H2O + Succinyl-CoA + 2,3,4,5-Tetrahydrodipicolinate => CoA + N-Succinyl-2-L-amino-6-oxoheptanedioate in the cytosol. tetrahydrodipicolinate succinylase (EC 2.3.1.117), encoded by PP_1530.
- 2-Oxoglutarate + N-Succinyl-LL-2,6-diaminoheptanedioate <=> L-Glutamate + N-Succinyl-2-L-amino-6-oxoheptanedioate in the cytosol. succinyldiaminopimelate transaminase (EC 2.6.1.17), encoded by PP_1588 or PP_4481.
- ATP + L-Homoserine => ADP + H+ + O-Phospho-L-homoserine in the cytosol. homoserine kinase (EC 2.7.1.39), encoded by 12633_00113.
- H2O + O-Phospho-L-homoserine => Phosphate + L-Threonine in the cytosol. threonine synthase (EC 4.2.3.1), encoded by PP_1471.
- L-Threonine => Acetaldehyde + Glycine in the cytosol. Threonine aldolase (EC 4.1.2.48, 4.1.2.5), encoded by 31800_01427 or 12633_00351.
- H2O + N-Succinyl-LL-2,6-diaminoheptanedioate => LL-2,6-Diaminoheptanedioate + Succinate in the cytosol. succinyl diaminopimelate desuccinylase (EC 3.5.1.18), encoded by PP_1525.
- LL-2,6-Diaminoheptanedioate <=> Meso-2,6-Diaminoheptanedioate in the cytosol. diaminopimelate epimerase (EC 5.1.1.7), encoded by 12633_05356.
- Meso-2,6-Diaminoheptanedioate + H+ => CO2 + L-Lysine in the cytosol. diaminopimelate decarboxylase (EC 4.1.1.20), encoded by PP_5227 or 31800_01635 or 31800_02764 or 12633_03797.

Genes: PP_s0001, PP_1989, 12633_01510, PP_4473, PP_4862, PP_5227, 31800_01635, 31800_02764, 12633_03797, 12633_05356, PP_4725, PP_1237, PP_1470, 12633_00113, PP_1525, PP_1588, PP_4481, PP_1530, PP_1471, 31800_01427, 12633_00351